Pathway: Metabolic pathways - Ctenopharyngodon idella (grass carp) (part 9 of 13)
KEGG pathway cide01100
Organism: Ctenopharyngodon idella (grass carp) (Eukaryotes > Animals > Fishes > Cypriniformes)
Genes are placed on KEGG's reference pathway by orthology. The organism may not use every step.

Further reactions:
- CMP <=> Cytidine. CMP + H2O <=> Cytidine + Orthophosphate (R00511, EC 3.1.3.5, 3.1.3.91). Catalysed by 5'-nucleotidase: nt5c1ab, nt5c1aa, nt5c1bb, 127506984, nt5c2l1, nt5c2b, 127523506, nt5c2a, 127525345, 127525522, 127525523; 5'-nucleotidase: nt5e; 7-methylguanosine nucleotidase: nt5c3a (127497597), 127501094.
- Cytidine <=> Uridine. Cytidine + H2O <=> Uridine + Ammonia (R01878, EC 3.5.4.5). Catalysed by cytidine deaminase: 127505547, 127505548, cdab (127522469).
- Malonate <=> Malonyl-CoA. ATP + Malonate + CoA <=> AMP + Diphosphate + Malonyl-CoA (R12300, EC 6.2.1.76, 6.2.1.-). Catalysed by malonyl-CoA/methylmalonyl-CoA synthetase: acsf3.
- Uracil <=> Pseudouridine 5'-phosphate. Uracil + D-Ribose 5-phosphate <=> Pseudouridine 5'-phosphate + H2O (R01055, EC 4.2.1.70). Catalysed by pseudouridylate synthase / pseudouridine kinase: zgc:136858 (127507614).
- CMP <=> Cytidine. ATP + Cytidine <=> ADP + CMP (R00513, EC 2.7.1.48). Catalysed by uridine kinase: si:ch211-243j20.2 (127502059), uck1 (127503912), uckl1b (127504631), uck2a (127517567), uckl1a (127517943), uck2b (127525077).
- CMP <=> Cytidine. UTP + Cytidine <=> UDP + CMP (R00516). Catalysed by uridine kinase: si:ch211-243j20.2, uck1, uckl1b, uck2a, uckl1a, uck2b.
- CMP <=> Cytidine. GTP + Cytidine <=> GDP + CMP (R00517, EC 2.7.1.48). Catalysed by uridine kinase: si:ch211-243j20.2, uck1, uckl1b, uck2a, uckl1a, uck2b.
- CMP <=> Cytidine. dATP + Cytidine <=> dADP + CMP (R01548). Catalysed by uridine kinase: si:ch211-243j20.2, uck1, uckl1b, uck2a, uckl1a, uck2b.
- CMP <=> Cytidine. dGTP + Cytidine <=> dGDP + CMP (R02091). Catalysed by uridine kinase: si:ch211-243j20.2, uck1, uckl1b, uck2a, uckl1a, uck2b.
- CMP <=> Cytidine. dCTP + Cytidine <=> dCDP + CMP (R02371). Catalysed by uridine kinase: si:ch211-243j20.2, uck1, uckl1b, uck2a, uckl1a, uck2b.
- CMP <=> Cytidine. dUTP + Cytidine <=> dUDP + CMP (R02372). Catalysed by uridine kinase: si:ch211-243j20.2, uck1, uckl1b, uck2a, uckl1a, uck2b.
- CTP <=> CDP. CTP + H2O <=> CDP + Orthophosphate (R00569, EC 3.6.1.5). Catalysed by apyrase: 127495847, 127495848, entpd3, entpd8, entpd1.
- CDP <=> CMP. ATP + CMP <=> ADP + CDP (R00512, EC 2.7.4.14). Catalysed by UMP-CMP kinase: cmpk1; UMP-CMP kinase 2, mitochondrial: cmpk2.
- CDP <=> CMP. CDP + H2O <=> CMP + Orthophosphate (R00514, EC 3.6.1.5). Catalysed by apyrase: 127495847, 127495848, entpd3, entpd8, entpd1.
- dCTP <=> dCMP. dCTP + H2O <=> dCMP + Diphosphate (R01668, EC 3.6.1.12). Catalysed by dCTP diphosphatase: dctpp1 (127516859).
- UTP <=> UDP. UTP + H2O <=> UDP + Orthophosphate (R00159, EC 3.6.1.5). Catalysed by apyrase: 127495847, 127495848, entpd3, entpd8, entpd1.
- dUDP <=> dUMP. ATP + dUMP <=> ADP + dUDP (R02098, EC 2.7.4.9). Catalysed by dTMP kinase: dtymk.
- dUMP <=> dCMP. dCMP + H2O <=> dUMP + Ammonia (R01663, EC 3.5.4.12). Catalysed by dCMP deaminase: dctd (127519826).
- L-Lysine + Biotin <=> Biocytin. Biocytin + H2O <=> Biotin + L-Lysine (R01077, EC 3.5.1.12). Catalysed by biotinidase: btd (127501589).
- D-Proline <=> 1-Pyrroline-2-carboxylate. D-Proline + Oxygen <=> 1-Pyrroline-2-carboxylate + Hydrogen peroxide (R02894, EC 1.4.3.3). Catalysed by D-amino-acid oxidase: 127512514, dao.3.
- Cadaverine <=> 5-Aminopentanal. Cadaverine + H2O + Oxygen <=> 5-Aminopentanal + Ammonia + Hydrogen peroxide (R06740, EC 1.4.3.21). Catalysed by primary-amine oxidase: aoc2 (127508384).
- (S)-2,3,4,5-Tetrahydropyridine-2-carboxylate <=> L-Pipecolate. L-Pipecolate + Oxygen <=> (S)-2,3,4,5-Tetrahydropyridine-2-carboxylate + Hydrogen peroxide (R02204, EC 1.5.3.7). Catalysed by sarcosine oxidase / L-pipecolate oxidase: pipox.
- D-Serine <=> Pyruvate. D-Serine <=> Pyruvate + Ammonia (R00221, EC 4.3.1.18). Catalysed by D-serine ammonia-lyase: zgc:162816 (127522631).
- L-Serine <=> Dehydroalanine. L-Serine <=> Dehydroalanine + H2O (R00590, EC 4.3.1.17). Catalysed by L-serine/L-threonine ammonia-lyase: sdsl.
- L-Serine <=> L-Cysteine. L-Serine + Hydrogen sulfide <=> L-Cysteine + H2O (R00891, EC 4.2.1.22). Catalysed by cystathionine beta-synthase: cbsb.
- L-Serine <=> 5,10-Methylenetetrahydromethanopterin. L-Serine + 5,6,7,8-Tetrahydromethanopterin <=> 5,10-Methylenetetrahydromethanopterin + Glycine + H2O (R09099, EC 2.1.2.1). Catalysed by glycine hydroxymethyltransferase: shmt1, shmt2.
- UDP-N-acetyl-alpha-D-glucosamine <=> Chitin. UDP-N-acetyl-alpha-D-glucosamine + Chitin <=> UDP + Chitin (R02335, EC 2.4.1.16). Catalysed by chitin synthase: chs1 (127524503).
- Chitin <=> N-Acetyl-D-glucosamine. Chitin + H2O <=> N-Acetyl-D-glucosamine + Chitin (R01206, EC 3.2.1.14). Catalysed by chitinase: 127505034, 127505289, 127522931, chia.1 (127522977), chia.2 (127522988), 127523038.
- N-Acetyl-D-glucosamine <=> N-Acetyl-D-mannosamine (R01207, EC 5.1.3.8). Catalysed by N-acylglucosamine 2-epimerase: renbp (127517272), 127517302.
- Chitin <=> Chitobiose. Chitin + H2O <=> Chitobiose + Chitin (R02334, EC 3.2.1.14). Catalysed by chitinase: 127505034, 127505289, 127522931, chia.1, chia.2, 127523038.
- Chitobiose <=> N-Acetyl-D-glucosamine. Chitobiose + H2O <=> 2 N-Acetyl-D-glucosamine (R00022, EC 3.2.1.52). Catalysed by hexosaminidase: hexa, hexb.
- Uroporphyrinogen I <=> Coproporphyrinogen I. Uroporphyrinogen I <=> Coproporphyrinogen I + 4 CO2 (R04972, EC 4.1.1.37). Catalysed by uroporphyrinogen decarboxylase: urod.
- Heme <=> Heme O. Heme + H2O + trans,trans-Farnesyl diphosphate <=> Heme O + Diphosphate (R07411, EC 2.5.1.141). Catalysed by heme o synthase: cox10 (127523517).
- Heme O <=> Heme A. Heme O + H2O + 2 Acceptor <=> Heme A + 2 Reduced acceptor (R07412, EC 1.17.99.9). Catalysed by heme a synthase: cox15 (127525243).
- Hydroxyproline <=> L-1-Pyrroline-3-hydroxy-5-carboxylate. Hydroxyproline + Quinone <=> L-1-Pyrroline-3-hydroxy-5-carboxylate + Hydroquinone (R03295, EC 1.5.5.3). Catalysed by hydroxyproline dehydrogenase: prodh2 (127523442).
- alpha-D-Ribose 1-phosphate <=> D-Ribose 5-phosphate (R01057, EC 5.4.2.2, 5.4.2.7). Catalysed by phosphoglucomutase: pgm1, 127523241; phosphoglucomutase / phosphopentomutase: pgm2.
- UMP <=> UTP. UTP + H2O <=> UMP + Diphosphate (R00662, EC 3.6.1.9, 3.6.1.-). Catalysed by ectonucleotide pyrophosphatase/phosphodiesterase family member 1/3: 127500915, enpp1; putative bifunctional nucleoside triphosphate pyrophosphatase / methyltransferase: asmtl.
- UMP <=> Uridine. UMP + H2O <=> Uridine + Orthophosphate (R00963, EC 3.1.3.5). Catalysed by 5'-nucleotidase: nt5c1ab, nt5c1aa, nt5c1bb, 127506984, nt5c2l1, nt5c2b, 127523506, nt5c2a, 127525345, 127525522, 127525523; 5'-nucleotidase: nt5e.
- UMP <=> Uridine. UTP + Uridine <=> UDP + UMP (R00967). Catalysed by uridine kinase: si:ch211-243j20.2, uck1, uckl1b, uck2a, uckl1a, uck2b.
- UMP <=> Uridine. GTP + Uridine <=> GDP + UMP (R00968, EC 2.7.1.48). Catalysed by uridine kinase: si:ch211-243j20.2, uck1, uckl1b, uck2a, uckl1a, uck2b.
- UMP <=> Uridine. ITP + Uridine <=> IDP + UMP (R00970). Catalysed by uridine kinase: si:ch211-243j20.2, uck1, uckl1b, uck2a, uckl1a, uck2b.
- UMP <=> Uridine. dGTP + Uridine <=> dGDP + UMP (R01880). Catalysed by uridine kinase: si:ch211-243j20.2, uck1, uckl1b, uck2a, uckl1a, uck2b.
- UMP <=> Uridine. dTTP + Uridine <=> dTDP + UMP (R02097). Catalysed by uridine kinase: si:ch211-243j20.2, uck1, uckl1b, uck2a, uckl1a, uck2b.
- UMP <=> Uridine. dCTP + Uridine <=> dCDP + UMP (R02327). Catalysed by uridine kinase: si:ch211-243j20.2, uck1, uckl1b, uck2a, uckl1a, uck2b.
- UMP <=> Uridine. dUTP + Uridine <=> dUDP + UMP (R02332). Catalysed by uridine kinase: si:ch211-243j20.2, uck1, uckl1b, uck2a, uckl1a, uck2b.
- Riboflavin <=> FMN. FMN + H2O <=> Riboflavin + Orthophosphate (R00548, EC 3.1.3.2). Catalysed by tartrate-resistant acid phosphatase type 5: acp5b (127505775), acp5a (127514246); low molecular weight phosphotyrosine protein phosphatase: acp1; lysosomal acid phosphatase: acp2 (127516843), 127523909.
- FAD <=> FMN. FAD + H2O <=> AMP + FMN (R00160, EC 3.6.1.9). Catalysed by ectonucleotide pyrophosphatase/phosphodiesterase family member 1/3: 127500915, enpp1.
- Thiamin diphosphate <=> Thiamin monophosphate. Thiamin diphosphate + H2O <=> Thiamin monophosphate + Orthophosphate (R00615, EC 3.6.1.15). Catalysed by nucleoside-triphosphatase: ntpcr, 127525437.
- Thiamin diphosphate <=> Thiamin triphosphate. Thiamin triphosphate + H2O <=> Thiamin diphosphate + Orthophosphate (R00618, EC 3.6.1.28). Catalysed by thiamine-triphosphatase: thtpa (127506388).
- Thiamin diphosphate <=> Thiamin triphosphate. Thiamin diphosphate + ADP <=> Thiamin triphosphate + AMP (R11319, EC 2.7.4.3). Catalysed by adenylate kinase: ak7b, ak2, ak1, ak5l, ak8, ak4, ak5.
- 1-Phosphatidyl-D-myo-inositol <=> Inositol 1-phosphate. 1-Phosphatidyl-D-myo-inositol + H2O <=> Inositol 1-phosphate + 1,2-Diacyl-sn-glycerol (R03332, EC 3.1.4.11, 4.6.1.13). Catalysed by phosphatidylinositol phospholipase C, gamma-1: plcg1; 1-phosphatidylinositol phosphodiesterase: 127496729, 127496901, 127496902, si:dkey-266f7.9 (127501678); phosphatidylinositol phospholipase C, delta: 127496006, plcd1b, plcd1a, plcd3a, plcd4b, plcd4a, plcd3b; phosphatidylinositol phospholipase C, beta: 127498080, plcb4a, plcb2, plcb1l, plcb4b, plcb3; phosphatidylinositol phospholipase C, gamma-2: plcg2; phosphatidylinositol phospholipase C, epsilon: plce1.
- Inositol 1-phosphate <=> myo-Inositol. Inositol 1-phosphate + H2O <=> myo-Inositol + Orthophosphate (R01185, EC 3.1.3.25). Catalysed by myo-inositol-1(or 4)-monophosphatase: impa2, impa1.
- myo-Inositol + CDP-diacylglycerol <=> 1-Phosphatidyl-D-myo-inositol. CDP-diacylglycerol + myo-Inositol <=> CMP + 1-Phosphatidyl-D-myo-inositol (R01802, EC 2.7.8.11). Catalysed by CDP-diacylglycerol--inositol 3-phosphatidyltransferase: cdipt (127508619).
- 1-Phosphatidyl-D-myo-inositol <=> 1-Phosphatidyl-1D-myo-inositol 3-phosphate. ATP + 1-Phosphatidyl-D-myo-inositol <=> ADP + 1-Phosphatidyl-1D-myo-inositol 3-phosphate (R03362, EC 2.7.1.137, 2.7.1.154). Catalysed by phosphatidylinositol 3-kinase: pik3c3 (127516090); phosphatidylinositol-4-phosphate 3-kinase: pik3c2a (127499542), pik3c2g (127499997), pik3c2b (127522922).
- 1-Phosphatidyl-D-myo-inositol <=> 1-Phosphatidyl-1D-myo-inositol 3-phosphate. 1-Phosphatidyl-1D-myo-inositol 3-phosphate + H2O <=> 1-Phosphatidyl-D-myo-inositol + Orthophosphate (R03363, EC 3.1.3.64, 3.1.3.67). Catalysed by myotubularin: mtm1 (127515701); phosphatidylinositol-3,4,5-trisphosphate 3-phosphatase and dual-specificity protein phosphatase PTEN: ptena (127499167), ptenb (127523380).
- 1-Phosphatidyl-D-myo-inositol <=> 1-Phosphatidyl-1D-myo-inositol 4-phosphate. 1-Phosphatidyl-1D-myo-inositol 4-phosphate + H2O <=> 1-Phosphatidyl-D-myo-inositol + Orthophosphate (R11680, EC 3.1.3.-). Catalysed by phosphatidylinositol 4-phosphatase: sacm1lb (127497071), sacm1la (127500511); phosphatidylinositol 4-phosphatase: inpp5f (127524440).
- 1-Phosphatidyl-1D-myo-inositol 4-phosphate <=> 1-Phosphatidyl-D-myo-inositol 4,5-bisphosphate. 1-Phosphatidyl-D-myo-inositol 4,5-bisphosphate + H2O <=> 1-Phosphatidyl-1D-myo-inositol 4-phosphate + Orthophosphate (R04404, EC 3.1.3.36). Catalysed by inositol polyphosphate 5-phosphatase INPP5B/F: inpp5b (127497214), ocrl (127525651); inositol polyphosphate 5-phosphatase INPP5E: inpp5e (127512909); synaptojanin: synj1 (127520181).
- 1-Phosphatidyl-1D-myo-inositol 4-phosphate <=> 1-Phosphatidyl-1D-myo-inositol 3,4-bisphosphate. ATP + 1-Phosphatidyl-1D-myo-inositol 4-phosphate <=> ADP + 1-Phosphatidyl-1D-myo-inositol 3,4-bisphosphate (R05795, EC 2.7.1.154). Catalysed by phosphatidylinositol-4-phosphate 3-kinase: pik3c2a, pik3c2g, pik3c2b.
- 1-Phosphatidyl-1D-myo-inositol 3,4-bisphosphate <=> 1-Phosphatidyl-1D-myo-inositol 3-phosphate. 1-Phosphatidyl-1D-myo-inositol 3,4-bisphosphate + H2O <=> 1-Phosphatidyl-1D-myo-inositol 3-phosphate + Orthophosphate (R07299, EC 3.1.3.66). Catalysed by inositol polyphosphate-4-phosphatase: inpp4ab, inpp4aa, inpp4b.
- (GlcN)1 (Ino(acyl)-P)1 (Man)4 (EtN)1 (P)1 <=> (GlcN)1 (Ino(acyl)-P)1 (Man)4 (EtN)2 (P)2. Phosphatidylethanolamine + G00140 <=> 1,2-Diacyl-sn-glycerol + G00141 (R05923, EC 2.7.-.-). Catalysed by GPI ethanolamine phosphate transferase 2/3 subunit F: 127523657; GPI ethanolamine phosphate transferase 3 subunit O: pigo.
- (GlcN)1 (Ino(acyl)-P)1 (Man)4 (EtN)2 (P)2 <=> (GlcN)1 (Ino(acyl)-P)1 (Man)4 (EtN)3 (P)3. Phosphatidylethanolamine + G00141 <=> 1,2-Diacyl-sn-glycerol + G00151 (R05924, EC 2.7.-.-). Catalysed by GPI ethanolamine phosphate transferase 2/3 subunit F: 127523657; ethanolamine phosphate transferase 2 subunit G: pigg.
- 2-Polyprenyl-6-methoxyphenol <=> 2-Polyprenyl-6-methoxy-1,4-benzoquinone. 2-Polyprenyl-6-methoxyphenol + Oxygen <=> 2-Polyprenyl-6-methoxy-1,4-benzoquinone + H2O (R08773, EC 1.14.13.-). Catalysed by 4-hydroxy-3-polyprenylbenzoate 5-hydroxylase / 2-methoxy-6-polyprenylphenol 4-hydroxylase: coq6.
- 2-Polyprenyl-6-methoxy-1,4-benzoquinone <=> 2-Polyprenyl-3-methyl-6-methoxy-1,4-benzoquinone. 2-Polyprenyl-6-methoxy-1,4-benzoquinone + S-Adenosyl-L-methionine <=> 2-Polyprenyl-3-methyl-6-methoxy-1,4-benzoquinone + S-Adenosyl-L-homocysteine (R08774). Catalysed by 2-methoxy-6-polyprenyl-1,4-benzoquinol methylase: coq5.
- L-Homocysteine <=> L-Methionine. S-Methyl-L-methionine + L-Homocysteine <=> 2 L-Methionine (R11063, EC 2.1.1.10). Catalysed by homocysteine S-methyltransferase: zgc:172121 (127514784).
- UDP-glucose <=> D-Glucose 1-phosphate. UDP-glucose + H2O <=> UMP + D-Glucose 1-phosphate (R00287, EC 3.6.1.9). Catalysed by ectonucleotide pyrophosphatase/phosphodiesterase family member 1/3: 127500915, enpp1.
- Sucrose <=> D-Glucose + D-Fructose. Sucrose + H2O <=> D-Fructose + D-Glucose (R00801, EC 3.2.1.20). Catalysed by maltase-glucoamylase: 127499478; lysosomal alpha-glucosidase: gaa (127509782), gaa2 (127509846); neutral alpha-glucosidase C: ganc (127498977).
- D-Glucose 1-phosphate <=> alpha-D-Glucose 1,6-bisphosphate. 3-Phospho-D-glyceroyl phosphate + D-Glucose 1-phosphate <=> 3-Phospho-D-glycerate + alpha-D-Glucose 1,6-bisphosphate (R01660, EC 2.7.1.106). Catalysed by glucose-1,6-bisphosphate synthase: pgm2l1 (127495807).
- alpha,alpha-Trehalose <=> D-Glucose. alpha,alpha-Trehalose + H2O <=> 2 D-Glucose (R00010, EC 3.2.1.28). Catalysed by alpha,alpha-trehalase: treh (127499821).
- Cellobiose <=> D-Glucose. Cellobiose + H2O <=> 2 D-Glucose (R00306, EC 3.2.1.21). Catalysed by beta-glucosidase: gba3.
- Cellodextrin <=> Cellobiose. Cellodextrin + (n-2) H2O <=> (n-2) D-Glucose + Cellobiose (R02887, EC 3.2.1.21). Catalysed by beta-glucosidase: gba3.
- beta-D-Glucoside <=> D-Glucose. beta-D-Glucoside + H2O <=> D-Glucose + ROH (R03527, EC 3.2.1.21). Catalysed by beta-glucosidase: gba3.
- UDP-glucuronate <=> D-Glucuronate. UDP-glucuronate + H2O <=> UDP + D-Glucuronate (R08615, EC 2.4.1.17). Catalysed by glucuronosyltransferase: 127499715, 127499963, 127506155, 127506652, ugt5a2, 127506654, ugt5a1, 127506656, 127506657, 127506658, 127510138, 127513198, 127513199, 127513619, ugt5g1, ugt5e1, 127518436, 127518444, 127519056, ugt5g2, ugt5d1, 127522205.
- D-Glucuronolactone <=> D-Glucarate. D-Glucuronolactone + NAD+ + 2 H2O <=> D-Glucarate + NADH + H+ (R02957, EC 1.2.1.3). Catalysed by aldehyde dehydrogenase (NAD+): aldh3a2a, aldh3a1, aldh3a2b, aldh16a1, 127513243; aldehyde dehydrogenase family 9 member A1: aldh9a1b, aldh9a1a.1; aldehyde dehydrogenase family 7 member A1: aldh7a1.
- (Gal)1 (GlcNAc)3 (LFuc)1 (Man)3 (Asn)1 <=> (Gal)1 (GlcNAc)2 (LFuc)1 (Man)3 (Asn)1. G13057 + H2O <=> N-Acetyl-D-glucosamine + G13058 (R09323, EC 3.2.1.52). Catalysed by hexosaminidase: zgc:113333 (127509668), hexd (127523309).
- Indole-3-acetaldehyde <=> Indole-3-acetate. Indole-3-acetaldehyde + NAD+ + H2O <=> Indole-3-acetate + NADH + H+ (R02678, EC 1.2.1.3). Catalysed by aldehyde dehydrogenase (NAD+): aldh3a2a, aldh3a1, aldh3a2b, aldh16a1, 127513243; aldehyde dehydrogenase family 9 member A1: aldh9a1b, aldh9a1a.1; aldehyde dehydrogenase family 7 member A1: aldh7a1.
- L-Tryptophan <=> Indolepyruvate. L-Tryptophan + H2O + Oxygen <=> Indolepyruvate + Ammonia + Hydrogen peroxide (R00677, EC 1.4.3.2). Catalysed by L-amino-acid oxidase: il4i1.
- 3,4-Dihydroxyphenylacetaldehyde <=> 3,4-Dihydroxyphenylacetate. 3,4-Dihydroxyphenylacetaldehyde + NAD+ + H2O <=> 3,4-Dihydroxyphenylacetate + NADH + H+ (R03300, EC 1.2.1.5). Catalysed by aldehyde dehydrogenase (NAD(P)+): aldh3b1, aldh3b4.
- 3,4-Dihydroxyphenylacetaldehyde <=> 3,4-Dihydroxyphenylacetate. 3,4-Dihydroxyphenylacetaldehyde + NADP+ + H2O <=> 3,4-Dihydroxyphenylacetate + NADPH + H+ (R03302, EC 1.2.1.5). Catalysed by aldehyde dehydrogenase (NAD(P)+): aldh3b1, aldh3b4.
- L-Formylkynurenine <=> Formylanthranilate. L-Formylkynurenine + H2O <=> Formylanthranilate + L-Alanine (R03936, EC 3.7.1.3). Catalysed by kynureninase: kynu.
- Formylanthranilate <=> Anthranilate. Formylanthranilate + H2O <=> Formate + Anthranilate (R00988, EC 3.5.1.9). Catalysed by arylformamidase: afmid.
- Anthranilate <=> L-Kynurenine. L-Kynurenine + H2O <=> Anthranilate + L-Alanine (R00987, EC 3.7.1.3). Catalysed by kynureninase: kynu.
- L-Kynurenine <=> 4-(2-Aminophenyl)-2,4-dioxobutanoate. L-Kynurenine + 2-Oxoglutarate <=> 4-(2-Aminophenyl)-2,4-dioxobutanoate + L-Glutamate (R01956, EC 2.6.1.7). Catalysed by kynurenine---oxoglutarate transaminase / cysteine-S-conjugate beta-lyase / glutamine---phenylpyruvate transaminase: kyat1; kynurenine/2-aminoadipate aminotransferase: aadat.
- 3-Hydroxyanthranilate <=> Cinnavalininate. 2 3-Hydroxyanthranilate + 4 Oxygen <=> Cinnavalininate + 2 Superoxide + 2 Hydrogen peroxide + 2 H+ (R02670, EC 1.11.1.6). Catalysed by catalase: cat.
- Nicotinate D-ribonucleotide <=> Nicotinate. Nicotinate D-ribonucleotide + Diphosphate + ADP + Orthophosphate <=> Nicotinate + 5-Phospho-alpha-D-ribose 1-diphosphate + ATP + H2O + H+ (R01724, EC 6.3.4.21). Catalysed by nicotinate phosphoribosyltransferase: naprt (127502540).
- Nicotinamide <=> 1-Methylnicotinamide. S-Adenosyl-L-methionine + Nicotinamide + H+ <=> S-Adenosyl-L-homocysteine + 1-Methylnicotinamide (R01269, EC 2.1.1.1). Catalysed by nicotinamide N-methyltransferase: 127514373.
- 1-Methylnicotinamide <=> N1-Methyl-4-pyridone-5-carboxamide. 1-Methylnicotinamide + Oxygen + H2O <=> N1-Methyl-4-pyridone-5-carboxamide + Hydrogen peroxide + H+ (R04085, EC 1.2.3.1). Catalysed by aldehyde oxidase: aox6, aox5.
- 1-Methylnicotinamide <=> N1-Methyl-2-pyridone-5-carboxamide. 1-Methylnicotinamide + Oxygen + H2O <=> N1-Methyl-2-pyridone-5-carboxamide + Hydrogen peroxide + H+ (R08408, EC 1.2.3.1). Catalysed by aldehyde oxidase: aox6, aox5.
- Nicotinate D-ribonucleotide <=> Deamino-NAD+. Deamino-NAD+ + H2O <=> AMP + Nicotinate D-ribonucleotide (R03004, EC 3.6.1.9). Catalysed by ectonucleotide pyrophosphatase/phosphodiesterase family member 1/3: 127500915, enpp1.
- Nicotinate D-ribonucleotide <=> Nicotinate D-ribonucleoside. Nicotinate D-ribonucleotide + H2O <=> Nicotinate D-ribonucleoside + Orthophosphate (R03346, EC 3.1.3.5). Catalysed by 5'-nucleotidase: nt5c1ab, nt5c1aa, nt5c1bb, 127506984, nt5c2l1, nt5c2b, 127523506, nt5c2a, 127525345, 127525522, 127525523; 5'-nucleotidase: nt5e.
- Nicotinate D-ribonucleoside <=> Nicotinate. Nicotinate D-ribonucleoside + Orthophosphate <=> Nicotinate + alpha-D-Ribose 1-phosphate + H+ (R02295, EC 2.4.2.1). Catalysed by purine-nucleoside phosphorylase: pnp5b, pnp4b, pnp6, pnp5a, pnp4a.
- Nicotinate D-ribonucleotide <=> Nicotinate D-ribonucleoside. Nicotinate D-ribonucleotide + ADP <=> Nicotinate D-ribonucleoside + ATP (R03347, EC 2.7.1.173). Catalysed by nicotinamide/nicotinate riboside kinase: mibp (127520468).
- NAD+ <=> Nicotinamide. NAD+ + H2O <=> Nicotinamide + ADP-ribose (R00102, EC 3.2.2.6). Catalysed by NAD(+) hydrolase SARM1: sarm1 (127495942).
- NAD+ <=> Nicotinamide. NAD+ + Histone N6-acetyl-L-lysine + H2O <=> Nicotinamide + Histone-L-lysine + O-Acetyl-ADP-ribose + H+ (R10633, EC 2.3.1.286). Catalysed by NAD-dependent protein deacetylase sirtuin 1: sirt1 (127524433); NAD-dependent protein deacetylase sirtuin 2: sirt2 (127496270); NAD-dependent protein deacetylase sirtuin 3: si:dkey-103i16.6 (127499947), sirt3 (127516672); NAD-dependent protein deacetylase/lipoamidase sirtuin 4: sirt4 (127514236); NAD-dependent protein deacetylase sirtuin 6: sirt6 (127522853); NAD-dependent protein deacetylase sirtuin 7: sirt7 (127520577).
- NAD+ <=> Nicotinamide. NAD+ + Protein N6-acetyl-L-lysine + H2O <=> Nicotinamide + Protein lysine + O-Acetyl-ADP-ribose + H+ (R10634, EC 2.3.1.286). Catalysed by NAD-dependent protein deacetylase sirtuin 1: sirt1; NAD-dependent protein deacetylase sirtuin 2: sirt2; NAD-dependent protein deacetylase sirtuin 3: si:dkey-103i16.6, sirt3; NAD-dependent protein deacetylase/lipoamidase sirtuin 4: sirt4; NAD-dependent protein deacetylase sirtuin 6: sirt6; NAD-dependent protein deacetylase sirtuin 7: sirt7.
- NAD+ <=> NADP+. NADPH + NAD+ + H+ <=> NADP+ + NADH + H+ (R13176, EC 7.1.1.1). Catalysed by proton-translocating NAD(P)+ transhydrogenase: 127499674.
- dGDP <=> dGTP. dGTP + Pyruvate <=> dGDP + Phosphoenolpyruvate (R01858, EC 2.7.1.40). Catalysed by pyruvate kinase: pklr, 127499457, 127499716, pkmb.
- dGDP <=> dGMP. ATP + dGMP <=> ADP + dGDP (R02090, EC 2.7.4.8). Catalysed by guanylate kinase: guk1a, guk1b.
- dCDP <=> dCMP. ATP + dCMP <=> ADP + dCDP (R01665, EC 2.7.4.14). Catalysed by UMP-CMP kinase: cmpk1; UMP-CMP kinase 2, mitochondrial: cmpk2.
- dCDP <=> dCMP. dCDP + H2O <=> dCMP + Orthophosphate (R01667, EC 3.6.1.12). Catalysed by dCTP diphosphatase: dctpp1.
- Links Enzyme N6-(lipoyl)lysine + 4-Methyl-2-oxopentanoate and [Dihydrolipoyllysine-residue (2-methylpropanoyl)transferase] S-(3-methylbutanoyl)dihydrolipoyllysine. 4-Methyl-2-oxopentanoate + Enzyme N6-(lipoyl)lysine <=> [Dihydrolipoyllysine-residue (2-methylpropanoyl)transferase] S-(3-methylbutanoyl)dihydrolipoyllysine + CO2 (R01702, EC 1.2.4.4). Catalysed by 2-oxoisovalerate dehydrogenase E1 component subunit alpha: bckdha; 2-oxoisovalerate dehydrogenase E1 component subunit beta: bckdhb.
- L-Arginine <=> N(omega)-Hydroxyarginine. L-Arginine + Oxygen + NADPH + H+ <=> N(omega)-Hydroxyarginine + NADP+ + H2O (R00558, EC 1.14.13.39). Catalysed by nitric-oxide synthase, brain: nos1 (127513479).
- N(omega)-Hydroxyarginine <=> Nitric oxide. NADPH + 2 N(omega)-Hydroxyarginine + 2 Oxygen + H+ <=> NADP+ + 2 Nitric oxide + 2 L-Citrulline + 2 H2O (R00111, EC 1.14.13.39). Catalysed by nitric-oxide synthase, brain: nos1.
- 4-Guanidinobutanoate <=> 4-Aminobutanoate. L-Arginine + 4-Aminobutanoate <=> L-Ornithine + 4-Guanidinobutanoate (R01989, EC 2.1.4.1). Catalysed by glycine amidinotransferase: gatm.
- 4-Aminobutanoate <=> Homocarnosine. Homocarnosine + H2O <=> 4-Aminobutanoate + L-Histidine (R01992, EC 3.4.13.18). Catalysed by cytosolic nonspecific dipeptidase: cndp2.
- 4-Guanidinobutanoate <=> 4-Aminobutanoate. 4-Guanidinobutanoate + H2O <=> 4-Aminobutanoate + Urea (R01990, EC 3.5.3.7). Catalysed by taurocyamine/4-guanidinobutanoate/3-guanidinopropanoate hydrolase: agmat (127505539).
- D-Arginine <=> 5-Guanidino-2-oxopentanoate. D-Arginine + H2O + Oxygen <=> 5-Guanidino-2-oxopentanoate + Ammonia + Hydrogen peroxide (R02923, EC 1.4.3.3). Catalysed by D-amino-acid oxidase: 127512514, dao.3.
- L-Citrulline <=> L-Arginine. 2 L-Arginine + 4 Oxygen + 3 NADPH + 3 H+ <=> 2 Nitric oxide + 2 L-Citrulline + 3 NADP+ + 4 H2O (R00557, EC 1.14.13.39). Catalysed by nitric-oxide synthase, brain: nos1.
- Pyridoxal phosphate <=> Pyridoxamine phosphate. Pyridoxamine phosphate + H2O + Oxygen <=> Pyridoxal phosphate + Ammonia + Hydrogen peroxide (R00277, EC 1.4.3.5). Catalysed by pyridoxamine 5'-phosphate oxidase: pnpo.
- Pyridoxamine phosphate <=> Pyridoxamine. ATP + Pyridoxamine <=> ADP + Pyridoxamine phosphate (R02493, EC 2.7.1.35). Catalysed by pyridoxine kinase: pdxka.
- Pyridoxamine phosphate <=> Pyridoxamine. Pyridoxamine + Orthophosphate <=> Pyridoxamine phosphate + H2O (R02494, EC 3.1.3.74). Catalysed by pyridoxal phosphatase: pdxp; pyridoxal phosphate phosphatase PHOSPHO2: phospho2.
- D-Gluconic acid <=> D-Glucono-1,5-lactone. D-Glucono-1,5-lactone + H2O <=> D-Gluconic acid (R01519, EC 3.1.1.17). Catalysed by gluconolactonase: rgn.
- Tryptamine <=> Indole-3-acetaldehyde. Tryptamine + H2O + Oxygen <=> Indole-3-acetaldehyde + Ammonia + Hydrogen peroxide (R02173, EC 1.4.3.4). Catalysed by monoamine oxidase: maoa, si:ch211-127i16.2.
- Pregnenolone <=> 3beta-Hydroxypregn-5-en-20-one sulfate. Pregnenolone + Sulfate <=> 3beta-Hydroxypregn-5-en-20-one sulfate + H2O (R08942, EC 3.1.6.2). Catalysed by steryl-sulfatase: sts.
- Pregnenolone <=> 3beta-Hydroxypregn-5-en-20-one sulfate. Pregnenolone + 3'-Phosphoadenylyl sulfate <=> 3beta-Hydroxypregn-5-en-20-one sulfate + Adenosine 3',5'-bisphosphate (R08978, EC 2.8.2.2). Catalysed by alcohol sulfotransferase: sult2st3.
- Androstenedione <=> 11beta-Hydroxyandrost-4-ene-3,17-dione. 2 Reduced adrenal ferredoxin + Androstenedione + Oxygen + 2 H+ <=> 11beta-Hydroxyandrost-4-ene-3,17-dione + 2 Oxidized adrenal ferredoxin + H2O (R02725, EC 1.14.15.4). Catalysed by steroid 11beta-monooxygenase: 127497506.
- 11beta-Hydroxyandrost-4-ene-3,17-dione <=> Adrenosterone. 11beta-Hydroxyandrost-4-ene-3,17-dione + NADP+ <=> Adrenosterone + NADPH + H+ (R04758, EC 1.1.1.146). Catalysed by corticosteroid 11-beta-dehydrogenase isozyme 1: hsd11b1lb, hsd11b1la.
- Androstenedione <=> 5alpha-Androstane-3,17-dione. 5alpha-Androstane-3,17-dione + NADP+ <=> Androstenedione + NADPH + H+ (R10242, EC 1.3.1.22). Catalysed by 3-oxo-5-alpha-steroid 4-dehydrogenase 1: srd5a1; 3-oxo-5-alpha-steroid 4-dehydrogenase 3 / polyprenol reductase: srd5a3.
- 5alpha-Androstane-3,17-dione <=> Dihydrotestosterone. 5alpha-Androstane-3,17-dione + NADPH + H+ <=> Dihydrotestosterone + NADP+ (R13220, EC 1.1.1.64). Catalysed by testosterone 17beta-dehydrogenase (NADP+): hsd17b3.
- Androsterone <=> 5alpha-Androstane-3,17-dione. Androsterone + NAD+ <=> 5alpha-Androstane-3,17-dione + NADH + H+ (R02476, EC 1.1.1.-). Catalysed by 11-cis-retinol dehydrogenase / 3alpha-hydroxysteroid dehydrogenase: rdh5.
- Androsterone <=> Androsterone glucuronide. Androsterone + UDP-glucuronate <=> Androsterone glucuronide + UDP (R02478, EC 2.4.1.17). Catalysed by glucuronosyltransferase: 127499715, 127499963, 127506155, 127506652, ugt5a2, 127506654, ugt5a1, 127506656, 127506657, 127506658, 127510138, 127513198, 127513199, 127513619, ugt5g1, ugt5e1, 127518436, 127518444, 127519056, ugt5g2, ugt5d1, 127522205.
- Progesterone <=> 11beta-Hydroxyprogesterone. Progesterone + 2 Reduced ferredoxin + Oxygen + 2 H+ <=> 11beta-Hydroxyprogesterone + 2 Oxidized ferredoxin + H2O (R02218, EC 1.14.15.4). Catalysed by steroid 11beta-monooxygenase: 127497506.
- 11beta-Hydroxyprogesterone <=> Corticosterone. 11beta-Hydroxyprogesterone + [Reduced NADPH---hemoprotein reductase] + Oxygen <=> Corticosterone + [Oxidized NADPH---hemoprotein reductase] + H2O (R03849, EC 1.14.14.16). Catalysed by steroid 21-monooxygenase: cyp21a2.
- Dehydroepiandrosterone <=> Dehydroepiandrosterone sulfate. Dehydroepiandrosterone sulfate + H2O <=> Dehydroepiandrosterone + Sulfate (R03404, EC 3.1.6.2). Catalysed by steryl-sulfatase: sts.
- Dehydroepiandrosterone <=> Dehydroepiandrosterone sulfate. 3'-Phosphoadenylyl sulfate + Dehydroepiandrosterone <=> Adenosine 3',5'-bisphosphate + Dehydroepiandrosterone sulfate (R03405, EC 2.8.2.2). Catalysed by alcohol sulfotransferase: sult2st3.
